A KEGG organism pathway
Organism: Anabaena sp. YBS01 (Prokaryotes > Bacteria > Cyanobacteriota > Anabaena)
The steps and any description are KEGG's general ones. This genome's genes are matched to them by orthology.
Only part of this genome's gene assignments is listed here.

## Reactions
Succinate + Quinone => Fumarate + Hydroquinone. Quinone + Succinate <=> Hydroquinone + Fumarate (R02164, EC 1.3.5.1). Catalysed by succinate dehydrogenase flavoprotein subunit: EH233_02690; succinate dehydrogenase iron-sulfur subunit: EH233_22575; succinate dehydrogenase cytochrome b subunit: EH233_21920.
Ubiquinone + NADH + H+ => Ubiquinol + NAD+. Ubiquinone + NADH + H+ + 4 H+ <=> Ubiquinol + NAD+ + 4 H+ (R11945, EC 7.1.1.2). Catalysed by NAD(P)H-quinone oxidoreductase subunit 4: EH233_03840; NAD(P)H-quinone oxidoreductase subunit 4L: nuoK (EH233_26310); NAD(P)H-quinone oxidoreductase subunit 5: EH233_03845, EH233_08965; NAD(P)H-quinone oxidoreductase subunit I: ndhI (EH233_26320); NAD(P)H-quinone oxidoreductase subunit L: EH233_08005.

## Other genes on the map
cydB (EH233_18285): cytochrome bd ubiquinol oxidase subunit II [K00426; EC 7.1.1.7]
cydB (EH233_26645): cytochrome bd ubiquinol oxidase subunit II [K00426; EC 7.1.1.7]
ppk1 (EH233_19185): polyphosphate kinase 1 [K00937; EC 2.7.4.1]
EH233_07155: ATP synthase subunit b' [K02109]
atpE (EH233_07150): F-type H+-transporting ATPase subunit c [K02110]
atpA (EH233_07170): F-type H+/Na+-transporting ATPase subunit alpha [K02111; EC 7.1.2.2, 7.2.2.1]
atpD (EH233_15655): F-type H+/Na+-transporting ATPase subunit beta [K02112; EC 7.1.2.2, 7.2.2.1]
EH233_07175: F0F1 ATP synthase subunit gamma [K02115]
ctaD (EH233_28480): cytochrome c oxidase subunit I [K02274; EC 7.1.1.9]
EH233_05735: cytochrome c oxidase subunit II [K02275; EC 7.1.1.9]
EH233_05725: heme-copper oxidase subunit III [K02276; EC 7.1.1.9]

The pathway described above: Oxidative phosphorylation - Anabaena sp. YBS01
KEGG pathway ann00190
Class: Metabolism > Energy metabolism

## Modules complete in this genome
NAD(P)H:quinone oxidoreductase, chloroplasts and cyanobacteria (M00145)
Cytochrome c oxidase, prokaryotes (M00155)
F-type ATPase, prokaryotes and chloroplasts (M00157)
